metacyc:L-proline biosynthesis I in Pseudomonas putida KT2440
Subsystem of Pseudomonas putida KT2440 (brsynth/rptools), a genome-scale metabolic model of Pseudomonas putida KT2440. It holds 3 reactions and 2 genes.

reaction | equation | compartment | EC | gene rule | PMID
RBA1EB653 | ATP + L-glutamate -> L-gamma-glutamyl phosphate(2-) + ADP | cytoplasm | 2.7.2.11 | PROB_PSEPK | -
R83963088 | H(+) + L-gamma-glutamyl phosphate(2-) + NADPH -> L-glutamate 5-semialdehyde + NADP(+) + phosphate | cytoplasm | 1.2.1.41 | PROA_PSEPK | -
RF471B1E2 | H(+) + 1-pyrroline-5-carboxylate + H2O <-> L-glutamate 5-semialdehyde | cytoplasm | - | - | -

Genes: PROA_PSEPK, PROB_PSEPK